Purine metabolism in an organism or community that the file does not name
Subsystem of model_acido_gf2 (baliga-lab/3H11_R12_SynCom), a genome-scale metabolic model of an organism or community that the file does not name. It holds 69 reactions and 65 genes.
The model file names no subsystems; reactions are grouped by the subsystem or pathway that their identifiers have in BiGG, VMH, KEGG or MetaCyc, so a group may be only a fragment of its pathway.

- H2O + NAD + HYXN ⇌ NADH + H+ + XAN in the cytosol. hypoxanthine:NAD+ oxidoreductase (EC 1.17.1.4), encoded by GW101-3H11_contig_1_1369 and GW101-3H11_contig_1_1369 and GW101-3H11_contig_1_1368.
- H2O + NAD + XAN → NADH + H+ + Urate in the cytosol. xanthine:NAD+ oxidoreductase (EC 1.1.1.204, 1.17.1.4), encoded by GW101-3H11_contig_1_1369 and GW101-3H11_contig_1_1369 and GW101-3H11_contig_1_1368.
- PRPP + XAN → PPi + H+ + XMP in the cytosol. XMP:pyrophosphate phosphoribosyltransferase (EC 2.4.2.22, 2.4.2.8), encoded by GW101-3H11_contig_1_1827.
- H2O + ATP + L-Glutamine + XMP → PPi + AMP + L-Glutamate + 3 H+ + GMP in the cytosol. Xanthosine-5'-phosphate:L-glutamine amido-ligase (AMP-forming) (EC 6.3.5.2), encoded by GW101-3H11_contig_1_1932 or GW101-3H11_contig_1_1932.
- NADPH + 2 H+ + GMP → NADP + NH3 + IMP in the cytosol. inosine-5'-phosphate:NADP+ oxidoreductase (aminating) (EC 1.6.6.8, 1.7.1.7), encoded by GW101-3H11_contig_1_3825.
- GTP + L-Aspartate + IMP → Phosphate + GDP + 2 H+ + Adenylosuccinate in the cytosol. IMP:L-aspartate ligase (GDP-forming) (EC 6.3.4.4), encoded by GW101-3H11_contig_1_1826.
- Adenylosuccinate ⇌ AMP + Fumarate in the cytosol. N6-(1,2-dicarboxyethyl)AMP AMP-lyase (fumarate-forming) (EC 4.3.2.2), encoded by GW101-3H11_contig_1_4771 or GW101-3H11_contig_1_4771.
- SAICAR ⇌ H+ + Fumarate + AICAR in the cytosol. 1-(5'-Phosphoribosyl)-5-amino-4-(N-succinocarboxamide)-imidazole AMP-lyase (EC 4.3.2.2), encoded by GW101-3H11_contig_1_4771.
- PPi + H+ + AICAR ⇌ PRPP + 5-Amino-4-imidazolecarboxyamide in the cytosol. 1-(5'-Phosphoribosyl)-5-amino-4-imidazolecarboxamide:pyrophosphate phosphoribosyltransferase (EC 2.4.2.7), encoded by GW101-3H11_contig_1_4949.
- PRPP + Adenine → PPi + AMP + H+ in the cytosol. AMP:diphosphate phospho-D-ribosyltransferase (EC 2.4.2.7, 2.4.2.8), encoded by GW101-3H11_contig_1_4949.
- H2O + L-Glutamine + PRPP → PPi + L-Glutamate + H+ + 5-Phosphoribosylamine in the cytosol. 5-phosphoribosylamine:diphosphate phospho-alpha-D-ribosyltransferase (glutamate-amidating) (EC 2.4.2.14), encoded by GW101-3H11_contig_1_2191.
- ATP + Glycine + 5-Phosphoribosylamine → ADP + Phosphate + H+ + GAR in the cytosol. 5-Phospho-D-ribosylamine:glycine ligase (ADP-forming) (EC 6.3.4.13), encoded by GW101-3H11_contig_1_2379.
- 10-Formyltetrahydrofolate + GAR ⇌ H+ + Tetrahydrofolate + N-Formyl-GAR in the cytosol. 10-Formyltetrahydrofolate:5'-phosphoribosylglycinamide formyltransferase (EC 2.1.2.2), encoded by GW101-3H11_contig_1_3871.
- 10-Formyltetrahydrofolate + AICAR ⇌ Tetrahydrofolate + FAICAR in the cytosol. 10-Formyltetrahydrofolate:5'-phosphoribosyl-5-amino-4-imidazolecarboxamide formyltransferase (EC 2.1.2.3), encoded by GW101-3H11_contig_1_4137.
- H2O + IMP ⇌ FAICAR in the cytosol. IMP 1,2-hydrolase (decyclizing) (EC 2.1.2.3, 3.5.4.10), encoded by GW101-3H11_contig_1_4137.
- H2O + ATP + L-Glutamine + N-Formyl-GAR → ADP + Phosphate + L-Glutamate + H+ + 5'-Phosphoribosylformylglycinamidine in the cytosol. 5'-Phosphoribosylformylglycinamide:L-glutamine amido-ligase (ADP-forming) (EC 6.3.5.3), encoded by GW101-3H11_contig_1_3008 and GW101-3H11_contig_1_3008.
- ATP + 5'-Phosphoribosylformylglycinamidine → ADP + Phosphate + H+ + AIR in the cytosol. 2-(Formamido)-N1-(5-phosphoribosyl)acetamidine cyclo-ligase (ADP-forming) (EC 6.3.3.1), encoded by GW101-3H11_contig_1_1444.
- ATP + H2CO3 + AIR → ADP + Phosphate + H+ + 5-phosphoribosyl-5-carboxyaminoimidazole in the cytosol. 5-amino-1-(5-phospho-D-ribosyl)imidazole:carbon-dioxide ligase (ADP-forming) (EC 6.3.4.18), encoded by GW101-3H11_contig_1_4630.
- 5-phosphoribosyl-5-carboxyaminoimidazole ⇌ 5'-Phosphoribosyl-4-carboxy-5-aminoimidazole in the cytosol. 5-carboxyamino-1-(5-phospho-D-ribosyl)imidazole carboxymutase (EC 5.4.99.18), encoded by GW101-3H11_contig_1_4629.
- ATP + L-Aspartate + 5'-Phosphoribosyl-4-carboxy-5-aminoimidazole → ADP + Phosphate + H+ + SAICAR in the cytosol. 1-(5-Phosphoribosyl)-5-amino-4-carboxyimidazole:L-aspartate ligase (ADP-forming) (EC 6.3.2.6), encoded by GW101-3H11_contig_1_4626.
- PRPP + Guanine → PPi + H+ + GMP in the cytosol. GMP:diphosphate 5-phospho-alpha-D-ribosyltransferase (EC 2.4.2.22, 2.4.2.7, 2.4.2.8), encoded by GW101-3H11_contig_1_1827.
- H2O + GMP → Phosphate + Guanosine in the cytosol. Guanosine 5'-monophosphate phosphohydrolase (EC 3.1.3.5), encoded by GW101-3H11_contig_1_4198 or GW101-3H11_contig_1_1865 or GW101-3H11_contig_1_970 or GW101-3H11_contig_1_1806 or GW101-3H11_contig_1_3089.
- ATP + H+ + GMP ⇌ ADP + GDP in the cytosol. ATP:GMP phosphotransferase (EC 2.7.4.8), encoded by GW101-3H11_contig_1_1248.
- H2O + IMP → Phosphate + Inosine in the cytosol. Inosine 5'-monophosphate phosphohydrolase (EC 3.1.3.5, 3.1.3.99), encoded by GW101-3H11_contig_1_4198 or GW101-3H11_contig_1_1865 or GW101-3H11_contig_1_970 or GW101-3H11_contig_1_1806 or GW101-3H11_contig_1_3089.
- H2O + NAD + IMP ⇌ NADH + H+ + XMP in the cytosol. IMP:NAD+ oxidoreductase (EC 1.1.1.205), encoded by GW101-3H11_contig_1_1929.
- H2O + XMP → Phosphate + Xanthosine in the cytosol. Xanthosine 5'-phosphate phosphohydrolase (EC 3.1.3.5), encoded by GW101-3H11_contig_1_4198 or GW101-3H11_contig_1_1865 or GW101-3H11_contig_1_970 or GW101-3H11_contig_1_1806 or GW101-3H11_contig_1_3089.
- H2O + XTP → PPi + 2 H+ + XMP in the cytosol. XTP pyrophosphohydrolase (EC 3.6.1.-, 3.6.1.19, 3.6.1.66), encoded by GW101-3H11_contig_1_1253.
- H2O + Guanosine 3',5'-bis(diphosphate) → PPi + GDP in the cytosol. guanosine-3',5'-bis(diphosphate) 3'-diphosphohydrolase (EC 3.1.7.2), encoded by GW101-3H11_contig_1_1246.
- ATP + AMP + H+ ⇌ 2 ADP in the cytosol. ATP:AMP phosphotransferase (EC 2.7.4.3), encoded by GW101-3H11_contig_1_2412.
- H2O + AMP ⇌ ribose-5-phosphate + Adenine in the cytosol. AMP phosphoribohydrolase (EC 3.2.2.4), encoded by GW101-3H11_contig_1_701.
- H2O + dGMP → Phosphate + Deoxyguanosine in the cytosol. 2'-Deoxyguanosine 5'-monophosphate phosphohydrolase (EC 3.1.3.5), encoded by GW101-3H11_contig_1_4198 or GW101-3H11_contig_1_1865 or GW101-3H11_contig_1_970 or GW101-3H11_contig_1_1806 or GW101-3H11_contig_1_3089.
- H2O + dGTP ⇌ Deoxyguanosine + Triphosphate in the cytosol. dGTP triphosphohydrolase (EC 3.1.5.1), encoded by GW101-3H11_contig_1_1050.
- GTP + trdrd → H2O + dGTP + trdox in the cytosol. 2'-Deoxyguanosine 5'-triphosphate:oxydized-thioredoxin 2'-oxidoreductase (EC 1.17.4.2), encoded by GW101-3H11_contig_1_219.
- Pyruvate + dGTP ⇌ Phosphoenolpyruvate + H+ + dGDP in the cytosol. dGTP:pyruvate 2-O-phosphotransferase (EC 2.7.1.40), encoded by GW101-3H11_contig_1_4651.
- Pyruvate + dATP ⇌ Phosphoenolpyruvate + H+ + dADP in the cytosol. dATP:pyruvate 2-O-phosphotransferase (EC 2.7.1.40), encoded by GW101-3H11_contig_1_4651.
- ATP + H+ + dAMP ⇌ ADP + dADP in the cytosol. ATP:dAMP phosphotransferase (EC 2.7.4.11, 2.7.4.3), encoded by GW101-3H11_contig_1_2412.
- ATP + dADP ⇌ ADP + dATP in the cytosol. ATP:dADP phosphotransferase (EC 2.7.4.6), encoded by GW101-3H11_contig_1_1812.
- ATP + H+ + dGMP ⇌ ADP + dGDP in the cytosol. ATP:(d)GMP phosphotransferase (EC 2.7.4.12, 2.7.4.8), encoded by GW101-3H11_contig_1_1248.
- ATP + dGDP ⇌ ADP + dGTP in the cytosol. ATP:dGDP phosphotransferase (EC 2.7.4.6), encoded by GW101-3H11_contig_1_1812.
- ATP + GDP ⇌ ADP + GTP in the cytosol. ATP:GDP phosphotransferase (EC 2.7.4.6), encoded by GW101-3H11_contig_1_1812.
- H2O + AMP → Phosphate + Adenosine in the cytosol. Adenosine 5'-monophosphate phosphohydrolase (EC 3.1.3.5), encoded by GW101-3H11_contig_1_4198 or GW101-3H11_contig_1_1865 or GW101-3H11_contig_1_970 or GW101-3H11_contig_1_1806.
- H2O + H+ + Adenosine → NH3 + Inosine in the cytosol. Adenosine aminohydrolase (EC 3.5.4.4), encoded by GW101-3H11_contig_1_1376.
- ATP + Adenosine → ADP + AMP + H+ in the cytosol. ATP:adenosine 5'-phosphotransferase (EC 2.7.1.20, 2.7.1.74), no gene assigned.
- H2O + AppppA → 2 ADP in the cytosol. P1,P4-bis(5'-adenosyl)-tetraphosphate nucleotidebisphosphohydrolase (EC 3.6.1.41), encoded by GW101-3H11_contig_1_1398.
- ATP + IDP ⇌ ADP + ITP in the cytosol. ATP:IDP phosphotransferase (EC 2.7.4.6), encoded by GW101-3H11_contig_1_1812.
- H2O + ITP → PPi + 2 H+ + IMP in the cytosol. Inosine 5'-triphosphate pyrophosphohydrolase (EC 3.6.1.-, 3.6.1.19, 3.6.1.8), encoded by GW101-3H11_contig_1_1253.
- H2O + ADPribose → AMP + 2 H+ + ribose-5-phosphate in the cytosol. ADPribose ribophosphohydrolase (EC 3.6.1.-, 3.6.1.13, 3.6.1.21), encoded by GW101-3H11_contig_1_1022.
- ADP + trdrd → H2O + dADP + trdox in the cytosol. 2'-Deoxyadenosine 5'-diphosphate:oxidized-thioredoxin 2'-oxidoreductase (EC 1.17.4.1), encoded by GW101-3H11_contig_1_4164 or GW101-3H11_contig_1_4165.
- ATP + Sulfate ⇌ PPi + APS in the cytosol. ATP:sulfate adenylyltransferase (EC 2.7.7.4), encoded by GW101-3H11_contig_1_2967 and GW101-3H11_contig_1_2968.
- ATP + APS → ADP + 3-phosphoadenylylsulfate + H+ in the cytosol. ATP:adenylylsulfate 3'-phosphotransferase (EC 2.7.1.25), encoded by GW101-3H11_contig_1_2968 or GW101-3H11_contig_1_4888.
- Pyruvate + GTP → GDP + Phosphoenolpyruvate + H+ in the cytosol. GTP:pyruvate 2-O-phosphotransferase (EC 2.7.1.40), encoded by GW101-3H11_contig_1_4651.
- ATP + GTP → AMP + 2 H+ + Guanosine 5'-triphosphate,3'-diphosphate in the cytosol. ATP:GTP 3'-diphosphotransferase (EC 2.7.6.5), encoded by GW101-3H11_contig_1_1246 or GW101-3H11_contig_1_3182 or GW101-3H11_contig_1_2511.
- ATP → PPi + H+ + cAMP in the cytosol. ATP diphosphate-lyase (cyclizing; 3',5'-cyclic-AMP-forming) (EC 4.6.1.1), encoded by GW101-3H11_contig_1_2236 or GW101-3H11_contig_1_693 or GW101-3H11_contig_1_4685 or GW101-3H11_contig_1_2991 or GW101-3H11_contig_1_4755 or GW101-3H11_contig_1_1305 or GW101-3H11_contig_1_3924 or GW101-3H11_contig_1_2717 or GW101-3H11_contig_1_3919.
- H2O + 2 H+ + Urea → CO2 + 2 NH3 in the cytosol. Urea amidohydrolase (EC 3.5.1.5), encoded by GW101-3H11_contig_1_1277 or (GW101-3H11_contig_1_1280 and GW101-3H11_contig_1_1281 and GW101-3H11_contig_1_1283) or GW101-3H11_contig_1_1311 or GW101-3H11_contig_1_1259 or GW101-3H11_contig_1_1276 or GW101-3H11_contig_1_1278.
- H2O + 2',3'-Cyclic AMP → H+ + 3'-AMP in the cytosol. 2',3'-Cyclic AMP 3'-nucleotidohydrolase (EC 3.1.4.16), encoded by GW101-3H11_contig_1_3938.
- H2O + 2',3'-Cyclic GMP → H+ + Gp in the cytosol. 2',3'-Cyclic GMP 3'-nucleotidohydrolase (EC 3.1.4.16), encoded by GW101-3H11_contig_1_3938.
- H2O + GTP → Phosphate + GDP + H+ in the cytosol. GTP phosphohydrolase (vesicle-releasing) (EC 3.6.1.15, 3.6.1.5, 3.6.5.1), encoded by GW101-3H11_contig_1_3842.
- H2O + dAMP → Phosphate + Deoxyadenosine in the cytosol. 2'-Deoxyadenosine 5'-monophosphate phosphohydrolase (EC 3.1.3.5), encoded by GW101-3H11_contig_1_4198 or GW101-3H11_contig_1_1865 or GW101-3H11_contig_1_970 or GW101-3H11_contig_1_1806 or GW101-3H11_contig_1_3089.
- H2O + H+ + Deoxyadenosine → NH3 + Deoxyinosine in the cytosol. Deoxyadenosine aminohydrolase (EC 3.5.4.4), encoded by GW101-3H11_contig_1_1376.
- GDP + trdrd → H2O + dGDP + trdox in the cytosol. 2'-Deoxyguanosine 5'-diphosphate:oxidized-thioredoxin 2'-oxidoreductase (EC 1.17.4.1), encoded by (GW101-3H11_contig_1_4165 and GW101-3H11_contig_1_4164) or GW101-3H11_contig_1_3077.
- H2O + 5-Hydroxyisourate → H+ + 5-Hydroxy-2-oxo-4-ureido-2,5-dihydro-1H-imidazole-5-carboxylate in the cytosol. 5-Hydroxyisourate amidohydrolase (EC 3.5.2.17), encoded by GW101-3H11_contig_1_1358.
- H+ + 5-Hydroxy-2-oxo-4-ureido-2,5-dihydro-1H-imidazole-5-carboxylate → CO2 + (S)-(+)-allantoin in the cytosol. 5-hydroxy-2-oxo-4-ureido-2,5-dihydro-1H-imidazole-5-carboxylate carboxy-lyase [(S)-allantoin-forming] (EC 4.1.1.97), encoded by GW101-3H11_contig_1_1355.
- 5-Hydroxy-2-oxo-4-ureido-2,5-dihydro-1H-imidazole-5-carboxylate → CO2 + (R)-Allantoin in the cytosol. rxn04457, no gene assigned.
- H2O + H+ + Guanine → NH3 + XAN in the cytosol. Guanine aminohydrolase (EC 3.5.4.3), encoded by GW101-3H11_contig_1_1379.
- H2O + 2 H+ + Allantoate → CO2 + NH3 + Ureidoglycine in the cytosol. allantoate amidinohydrolase (decarboxylating) (EC 3.5.3.9), encoded by GW101-3H11_contig_1_1355.
- H2O + Ureidoglycine ⇌ NH3 + Ureidoglycolate in the cytosol. Ureidoglycine aminohydrolase (EC 3.5.3.-, 3.5.3.26), encoded by GW101-3H11_contig_1_1355.
- ATP + dIDP ⇌ ADP + dITP in the cytosol. ATP:dIDP phosphotransferase (EC 2.7.4.6), encoded by GW101-3H11_contig_1_1812.
- H2O + dITP → PPi + 2 H+ + dIMP in the cytosol. 2'-Deoxyinosine-5'-triphosphate pyrophosphohydrolase (EC 3.6.1.-, 3.6.1.19), encoded by GW101-3H11_contig_1_1253.
- ATP + trdrd → H2O + dATP + trdox in the cytosol. 2'-Deoxyadenosine 5'-triphosphate:oxydized-thioredoxin 2'-oxidoreductase (EC 1.17.4.2), encoded by GW101-3H11_contig_1_219.